Taurine and hypotaurine metabolism in Homo sapiens
Subsystem of Th17_SpecificModel_matlab (HelikarLab/COMO), a genome-scale metabolic model of Homo sapiens. It holds 4 reactions and 1 gene.

1. Cysteinesulfinic acid oxidase, EC 4.1.1.15
   2 3-Sulfino-L-Alanine + 2 H+ + Oxygen => 2 L-Cysteic Acid  (cytoplasm)
   Note: as described in Bender (Nutritional biochmeistry of the vitamins, 2nd edition)  MM

2. r0539, EC 1.13.11.19
   Cysteamine + Oxygen => H+ + Hypotaurine  (cytoplasm)
   Genes: ADO

3. Hypotaurine oxidase
   2 Hypotaurine + Oxygen => 2 Taurine  (cytoplasm)
   Evidence: PMID 15189131
   Note: SAB mechanism follows uncertain information in PMID 15189131

4. Hypotaurine:NAD+ oxidoreductase Taurine and hypotaurine metabolism EC:1.8.1.3
   H2O + Hypotaurine + NAD+ <=> H+ + NADH + Taurine  (cytoplasm)